# Oxidative phosphorylation - Alteromonas mediterranea U4
KEGG pathway amal00190
Organism: Alteromonas mediterranea U4 (Prokaryotes > Bacteria > other Gammaproteobacteria > Alteromonas)
Genes are placed on KEGG's reference pathway by orthology. The organism may not use every step.
Class: Metabolism > Energy metabolism

Reactions:
Succinate + Quinone => Fumarate + Hydroquinone. Quinone + Succinate <=> Hydroquinone + Fumarate (R02164, EC 1.3.5.1). Catalysed by succinate dehydrogenase flavoprotein subunit: sdhA (I607_09135); succinate dehydrogenase iron-sulfur subunit: I607_09140; succinate dehydrogenase cytochrome b subunit: I607_09125; succinate dehydrogenase membrane anchor subunit: I607_09130.

Other genes on the map:
I607_18075: respiratory NADH dehydrogenase II [K03885; EC 1.6.5.9]
I607_03750: Ubiquinol-cytochrome [K00411; EC 7.1.1.8]

Modules complete in this genome:
Cytochrome c oxidase, cbb3-type (M00156)
Cytochrome bd ubiquinol oxidase (M00153)
Succinate dehydrogenase, prokaryotes (M00149)
Cytochrome bc1 complex respiratory unit (M00151)
Cytochrome c oxidase, prokaryotes (M00155)
Cytochrome o ubiquinol oxidase (M00417)
F-type ATPase, prokaryotes and chloroplasts (M00157)
